Valine, leucine and isoleucine biosynthesis - Mycobacterium tuberculosis Beijing/NITR203
KEGG pathway mtj00290
Organism: Mycobacterium tuberculosis Beijing/NITR203 (Prokaryotes > Bacteria > Actinomycetota > Mycobacterium)
The steps and any description are KEGG's general ones. This genome's genes are matched to them by orthology.
Class: Metabolism > Amino acid metabolism

[Valine/isoleucine biosynthesis, pyruvate => valine / 2-oxobutanoate => isoleucine (module M00019, complete in this genome)]
1) Pyruvate => (S)-2-Acetolactate. (S)-2-Acetolactate + CO2 <=> 2 Pyruvate (R00226, EC 2.2.1.6). Catalysed by acetolactate synthase I/II/III large subunit: J112_16080, J112_18660; acetolactate synthase I/III small subunit: ilvH (J112_16075).
2) (S)-2-Acetolactate <=> 3-Hydroxy-3-methyl-2-oxobutanoic acid (R05071, EC 1.1.1.86). Catalysed by ketol-acid reductoisomerase: J112_16070.
3) 3-Hydroxy-3-methyl-2-oxobutanoic acid <=> (R)-2,3-Dihydroxy-3-methylbutanoate. (R)-2,3-Dihydroxy-3-methylbutanoate + NADP+ <=> 3-Hydroxy-3-methyl-2-oxobutanoic acid + NADPH + H+ (R04440, EC 1.1.1.86). Catalysed by ketol-acid reductoisomerase: J112_16070.
Alternative to steps 2-3: (S)-2-Acetolactate => (R)-2,3-Dihydroxy-3-methylbutanoate. (R)-2,3-Dihydroxy-3-methylbutanoate + NADP+ <=> (S)-2-Acetolactate + NADPH + H+ (R04439, EC 1.1.1.86). Catalysed by ketol-acid reductoisomerase: J112_16070.
4) (R)-2,3-Dihydroxy-3-methylbutanoate => 3-Methyl-2-oxobutanoic acid. (R)-2,3-Dihydroxy-3-methylbutanoate <=> 3-Methyl-2-oxobutanoic acid + H2O (R04441, EC 4.2.1.9). Catalysed by dihydroxy-acid dehydratase: J112_01045.
5) 3-Methyl-2-oxobutanoic acid => L-Valine. L-Valine + 2-Oxoglutarate <=> 3-Methyl-2-oxobutanoic acid + L-Glutamate (R01214, EC 2.6.1.42). Catalysed by branched-chain amino acid aminotransferase: J112_11850.
6) New starting compound: 2-Oxobutanoate => (S)-2-Aceto-2-hydroxybutanoate. Pyruvate + 2-Oxobutanoate <=> (S)-2-Aceto-2-hydroxybutanoate + CO2 (R08648, EC 2.2.1.6). Catalysed by acetolactate synthase I/II/III large subunit: J112_16080, J112_18660; acetolactate synthase I/III small subunit: ilvH.
7) (S)-2-Aceto-2-hydroxybutanoate <=> (R)-3-Hydroxy-3-methyl-2-oxopentanoate (R05069, EC 1.1.1.86). Catalysed by ketol-acid reductoisomerase: J112_16070.
8) (R)-3-Hydroxy-3-methyl-2-oxopentanoate <=> (R)-2,3-Dihydroxy-3-methylpentanoate. (R)-2,3-Dihydroxy-3-methylpentanoate + NADP+ <=> (R)-3-Hydroxy-3-methyl-2-oxopentanoate + NADPH + H+ (R05068, EC 1.1.1.86). Catalysed by ketol-acid reductoisomerase: J112_16070.
9) (R)-2,3-Dihydroxy-3-methylpentanoate => (S)-3-Methyl-2-oxopentanoic acid. (R)-2,3-Dihydroxy-3-methylpentanoate <=> (S)-3-Methyl-2-oxopentanoic acid + H2O (R05070, EC 4.2.1.9). Catalysed by dihydroxy-acid dehydratase: J112_01045.
10) (S)-3-Methyl-2-oxopentanoic acid => L-Isoleucine. L-Isoleucine + 2-Oxoglutarate <=> (S)-3-Methyl-2-oxopentanoic acid + L-Glutamate (R02199, EC 2.6.1.42). Catalysed by branched-chain amino acid aminotransferase: J112_11850.

[Leucine biosynthesis, 2-oxoisovalerate => 2-oxoisocaproate (module M00432, complete in this genome)]
1) 3-Methyl-2-oxobutanoic acid + Acetyl-CoA => alpha-Isopropylmalate. alpha-Isopropylmalate + CoA <=> Acetyl-CoA + 3-Methyl-2-oxobutanoic acid + H2O (R01213, EC 2.3.3.13). Catalysed by 2-isopropylmalate synthase: J112_19940.
2) alpha-Isopropylmalate <=> (2R,3S)-3-Isopropylmalate. alpha-Isopropylmalate <=> 2-Isopropylmaleate + H2O (R03968, EC 4.2.1.33). Catalysed by 3-isopropylmalate/(R)-2-methylmalate dehydratase large subunit: J112_15995; 3-isopropylmalate/(R)-2-methylmalate dehydratase small subunit: leuD (J112_15990). Then: (2R,3S)-3-Isopropylmalate <=> 2-Isopropylmaleate + H2O (R04001, EC 4.2.1.33). Catalysed by 3-isopropylmalate/(R)-2-methylmalate dehydratase large subunit: J112_15995; 3-isopropylmalate/(R)-2-methylmalate dehydratase small subunit: leuD.
3) (2R,3S)-3-Isopropylmalate => 4-Methyl-2-oxopentanoate. (2R,3S)-3-Isopropylmalate + NAD+ <=> (2S)-2-Isopropyl-3-oxosuccinate + NADH + H+ (R04426, EC 1.1.1.85). Catalysed by 3-isopropylmalate dehydrogenase: J112_16030. Then: 4-Methyl-2-oxopentanoate + CO2 <=> (2S)-2-Isopropyl-3-oxosuccinate (R01652). Non-enzymatic.

[Isoleucine biosynthesis, pyruvate => 2-oxobutanoate (module M00535, partly present)]
1) Pyruvate => (R)-2-Methylmalate. Reaction R07399. No gene is listed for this step.
2) (R)-2-Methylmalate => 2-Methylmaleate. (R)-2-Methylmalate <=> 2-Methylmaleate + H2O (R03896, EC 4.2.1.35). Catalysed by 3-isopropylmalate/(R)-2-methylmalate dehydratase large subunit: J112_15995; 3-isopropylmalate/(R)-2-methylmalate dehydratase small subunit: leuD.
3) 2-Methylmaleate => D-erythro-3-Methylmalate. 2-Methylmaleate + H2O <=> D-erythro-3-Methylmalate (R03898, EC 4.2.1.35). Catalysed by 3-isopropylmalate/(R)-2-methylmalate dehydratase large subunit: J112_15995; 3-isopropylmalate/(R)-2-methylmalate dehydratase small subunit: leuD.
4) D-erythro-3-Methylmalate => 2-Oxobutanoate. 2-Oxobutanoate + CO2 + NADH + H+ <=> D-erythro-3-Methylmalate + NAD+ (R00994, EC 1.1.1.85). Catalysed by 3-isopropylmalate dehydrogenase: J112_16030.

[Further reactions]
L-Threonine => 2-Oxobutanoate. L-Threonine <=> 2-Oxobutanoate + Ammonia (R00996, EC 4.3.1.19). Catalysed by threonine dehydratase: J112_08375.
3-Methyl-2-oxobutanoic acid <=> L-Valine. L-Valine + Pyruvate <=> 3-Methyl-2-oxobutanoic acid + L-Alanine (R01215, EC 2.6.1.66). Catalysed by alanine-synthesizing transaminase: J112_01815.
L-Leucine <=> 4-Methyl-2-oxopentanoate. L-Leucine + 2-Oxoglutarate <=> 4-Methyl-2-oxopentanoate + L-Glutamate (R01090, EC 2.6.1.42). Catalysed by branched-chain amino acid aminotransferase: J112_11850.

[Modules complete in this genome]
Valine/isoleucine biosynthesis, pyruvate => valine / 2-oxobutanoate => isoleucine (M00019)
Isoleucine biosynthesis, threonine => 2-oxobutanoate => isoleucine (M00570)
Leucine biosynthesis, 2-oxoisovalerate => 2-oxoisocaproate (M00432)
